Thiomicrospira_crunogena_XCL-2_SEED_model (yw595/SEED): Reactions with no subsystem (part 3 of 3)
Organism: Hydrogenovibrio crunogenus
452 reactions and 160 genes.

289. Dipeptide transport via ABC system (gly-met) (rxn05535), EC 3.6.3.23, 3.A.1.5.-
   H2O [cytosol] + ATP [cytosol] + Gly-Met [extracellular] -> ADP [cytosol] + Phosphate [cytosol] + H+ [cytosol] + Gly-Met [cytosol]
   Genes: peg.863

290. S-aminomethyldihydrolipoylprotein:(6S)-tetrahydrofolate (rxn06600), EC 2.1.2.10
   Tetrahydrofolate + S-Aminomethyldihydrolipoylprotein -> NH3 + 5-10-Methylenetetrahydrofolate + Dihydrolipolprotein  (cytosol)
   Genes: peg.400

291. 5-methyltetrahydrofolate:NADP+ oxidoreductase (rxn00910), EC 1.5.1.20
   NADP + 5-Methyltetrahydrofolate <-> NADPH + H+ + 5-10-Methylenetetrahydrofolate  (cytosol)
   Genes: GAPFILLING

292. 2'-Deoxycytidine diphosphate:oxidized-thioredoxin 2'-oxidoreductase (rxn06076), EC 1.17.4.1
   CDP + trdrd -> H2O + dCDP + trdox  (cytosol)
   Genes: (peg.240) or (peg.497)

293. Gly-Try ABC transporters (rxn12851), EC 3.A.1.5.-
   H2O [cytosol] + ATP [cytosol] + Gly-Tyr [extracellular] -> ADP [cytosol] + Phosphate [cytosol] + Gly-Tyr [cytosol]
   Genes: peg.863

294. Phospholipase A1 (phosphatidylglycerol, n-C14:1) (periplasm) (rxn09139), EC 3.1.1.32
   H2O + Phosphatidylglycerol ditetradec-7-enoyl <-> H+ + tetradecenoate + 2-Acyl-sn-glycero-3-phosphoglycerol tetradec-7-enoyl  (cytosol)
   Genes: peg.155

295. Phospholipase A2 (phosphatidate, n-C14:1) (periplasm) (rxn09146), EC 3.1.1.4
   H2O + 1,2-ditetradec-7-enoyl-sn-glycerol 3-phosphate <-> H+ + tetradecenoate + 1-tetradec-7-enoyl-sn-glycerol 3-phosphate  (cytosol)
   Genes: peg.155

296. Phospholipase A1 (phosphatidate, n-C14:1) (periplasm) (rxn09125), EC 3.1.1.32
   H2O + 1,2-ditetradec-7-enoyl-sn-glycerol 3-phosphate <-> H+ + tetradecenoate + 2-tetradec-7-enoyl-sn-glycerol 3-phosphate  (cytosol)
   Genes: peg.155

297. Phospholipase A1 (phosphatidylethanolamine, n-C14:1) (periplasm) (rxn09132), EC 3.1.1.32
   H2O + phosphatidylethanolamine ditetradec-7-enoyl <-> H+ + tetradecenoate + 2-Acyl-sn-glycero-3-phosphoethanolamine tetradec-7-enoyl  (cytosol)
   Genes: peg.155

298. Phospholipase A2 (phosphatidylethanolamine, n-C14:1) (periplasm) (rxn09153), EC 3.1.1.4
   H2O + phosphatidylethanolamine ditetradec-7-enoyl <-> H+ + tetradecenoate + 1-Acyl-sn-glycero-3-phosphoethanolamine tetradec-7-enoyl  (cytosol)
   Genes: peg.155

299. Phospholipase A2 (phosphatidylglycerol, n-C14:1) (periplasm) (rxn09160), EC 3.1.1.4
   H2O + Phosphatidylglycerol ditetradec-7-enoyl <-> H+ + tetradecenoate + 1-Acyl-sn-glycero-3-phosphoglycerol tetradec-7-enoyl  (cytosol)
   Genes: peg.155

300. 1-tetradec-7-enoyl-sn-glycerol 3-phosphate O-acyltransferase (n-C14:1) (rxn08085), EC 2.3.1.51
   Tetradecenoyl-ACP + 1-tetradec-7-enoyl-sn-glycerol 3-phosphate -> ACP + 1,2-ditetradec-7-enoyl-sn-glycerol 3-phosphate  (cytosol)
   Genes: peg.21

301. CDP-diacylglycerol synthetase (n-C14:1) (rxn08308), EC 2.7.7.41
   CTP + 1,2-ditetradec-7-enoyl-sn-glycerol 3-phosphate <-> PPi + CDP-1,2-ditetradec-7-enoylglycerol  (cytosol)
   Genes: peg.1090

302. Phosphatidylserine syntase (n-C14:1) (rxn09207), EC 2.7.8.8
   L-Serine + CDP-1,2-ditetradec-7-enoylglycerol -> CMP + H+ + phosphatidylserine ditetradec-7-enoyl  (cytosol)
   Genes: peg.889

303. diacylglycerol kinase (n-C14:1) (rxn08296), EC 2.7.1.107
   ATP + 1,2-Diacyl-sn-glycerol ditetradec-7-enoyl <-> ADP + 1,2-ditetradec-7-enoyl-sn-glycerol 3-phosphate  (cytosol)
   Genes: peg.1004

304. UDP-N-acetyl-D-glucosamine 4-epimerase (rxn00295), EC 5.1.3.7
   UDP-N-acetylglucosamine <-> UDP-N-acetyl-D-galactosamine  (cytosol)
   Genes: (peg.1631) or (peg.319) or (peg.327)

305. acyl-CoA dehydrogenase (dodecanoyl-CoA) (rxn10013), EC 1.3.99.3
   NADH + H+ + (2E)-Dodecenoyl-CoA -> NAD + Lauroyl-CoA  (cytosol)
   Genes: peg.784

306. NADH dehydrogenase (ubiquinone-8 & 3.5 protons) (rxn10122), EC 1.6.5.3
   NADH [cytosol] + 4.5 H+ [cytosol] + Ubiquinone-8 [cytosol] <-> NAD [cytosol] + 3.5 H+ [extracellular] + Ubiquinol-8 [cytosol]
   Genes: peg.1751 and peg.1752 and peg.1753 and peg.1754 and peg.1755 and peg.1756 and peg.1757 and peg.1758 and peg.1759 and peg.1760 and peg.1761 and peg.1762 and peg.1763 and peg.1764

307. 3-phenylpropionate transport via proton symport, reversible (rxn10133)
   H+ [extracellular] + Phenylpropanoate [extracellular] <-> H+ [cytosol] + Phenylpropanoate [cytosol]
   Genes: peg.514

308. Dipeptide transport via ABC system (ala-his) (rxn05543), EC 3.6.3.23, 3.A.1.5.-
   H2O [cytosol] + ATP [cytosol] + Ala-His [extracellular] -> ADP [cytosol] + Phosphate [cytosol] + H+ [cytosol] + Ala-His [cytosol]
   Genes: peg.863

309. NADH dehydrogenase (ubiquinone-8 ) (rxn08975), EC 1.6.5.2, 1.6.5.3, 1.6.5.9
   NADH + H+ + Ubiquinone-8 -> NAD + Ubiquinol-8  (cytosol)
   Genes: (peg.1163) or (peg.1912)

310. Dipeptide transport via ABC system (gly-glu) (rxn05534)
   H2O [cytosol] + ATP [cytosol] + gly-glu-L [extracellular] -> ADP [cytosol] + Phosphate [cytosol] + H+ [cytosol] + gly-glu-L [cytosol]
   Genes: peg.863

311. acyl-CoA dehydrogenase (hexadecanoyl-CoA) (rxn05732), EC 1.3.99.3
   NADH + H+ + (2E)-Hexadecenoyl-CoA -> NAD + Palmitoyl-CoA  (cytosol)
   Genes: peg.784

312. manganese transport in via proton symport (rxn05618), EC 2.A.55.-.-
   Mn2+ [extracellular] + H+ [extracellular] -> Mn2+ [cytosol] + H+ [cytosol]
   Genes: peg.2100

313. Gly-Leu ABC transporters (rxn12849), EC 3.A.1.5.-
   H2O [cytosol] + ATP [cytosol] + Gly-Leu [extracellular] -> ADP [cytosol] + Phosphate [cytosol] + Gly-Leu [cytosol]
   Genes: peg.863

314. 2'-Deoxyuridine 5'-diphosphate:oxidized-thioredoxin (rxn06075), EC 1.17.4.1
   UDP + trdrd -> H2O + dUDP + trdox  (cytosol)
   Genes: (peg.240) or (peg.497)

315. ATP:dTMP phosphotransferase (rxn01517), EC 2.7.4.4
   ATP + dUMP <-> ADP + dUDP  (cytosol)
   Genes: peg.1087

316. NAD kinase (dTTP) (rxn10060), EC 2.7.1.23
   NAD + TTP <-> NADP + dTDP  (cytosol)
   Genes: peg.1708

317. rhamnosyltransferase I (LPS core biosynthesis) (rxn09225)
   dTDP-rhamnose + kdo-phospho-heptosyl-phospho-heptosyl-heptosyl-kdo2-lipidA <-> dTDP + inner core oligosaccharide lipid A  (cytosol)
   Genes: INITIALGAPFILLING

318. glucosyltransferase I (LPS core synthesis) (rxn08618), EC 2.4.1.-
   UDP-glucose + inner core oligosaccharide lipid A <-> UDP + glucosyl-inner core oligosaccharide lipid A  (cytosol)
   Genes: INITIALGAPFILLING

319. galactosyltransferase I (LPS core synthesis) (rxn08583), EC 2.4.1.-
   UDP-glucose + glucosyl-inner core oligosaccharide lipid A <-> UDP + galactosyl-glucosyl-inner core oligosaccharide lipid A  (cytosol)
   Genes: INITIALGAPFILLING

320. glucosyltransferase II (LPS core synthesis) (rxn08619), EC 2.4.1.-
   UDP-glucose + galactosyl-glucosyl-inner core oligosaccharide lipid A <-> UDP + glucosyl-galactosyl-glucosyl-inner core oligosaccharide lipid A  (cytosol)
   Genes: INITIALGAPFILLING

321. glucosyltransferase III (LPS core synthesis) (rxn08620), EC 2.4.1.-
   UDP-glucose + glucosyl-galactosyl-glucosyl-inner core oligosaccharide lipid A <-> UDP + glucosyl-glucosyl-galactosyl-glucosyl-inner core oligosaccharide lipid A  (cytosol)
   Genes: INITIALGAPFILLING

322. heptosyltransferase IV (LPS core synthesis) (rxn08713), EC 2.4.1.56
   ADP-L-glycero-D-manno-heptose + glucosyl-glucosyl-galactosyl-glucosyl-inner core oligosaccharide lipid A <-> ADP + core oligosaccharide lipid A  (cytosol)
   Genes: INITIALGAPFILLING

323. Manganese-ABC transport (rxn05149), EC 3.6.3.35, 3.A.1.15.-, 7.2.2.c
   H2O [cytosol] + ATP [cytosol] + Mn2+ [extracellular] -> ADP [cytosol] + Phosphate [cytosol] + Mn2+ [cytosol] + H+ [cytosol]
   Genes: peg.481 and peg.483 and peg.484

324. Succinate-semialdehyde:NADP+ oxidoreductase (rxn00509), EC 1.2.1.16, 1.2.1.79
   H2O + NADP + 4-Oxobutanoate <-> NADPH + Succinate + 2 H+  (cytosol)
   Genes: (peg.2156) or (peg.625)

325. fumarate reductase (rxn08527), EC 1.3.99.1
   Fumarate + Menaquinol 8 <-> Succinate + Menaquinone 8  (cytosol)
   Genes: (peg.1204) or (peg.1204 and peg.1205)

326. fumarate reductase (rxn08528), EC 1.3.99.1
   Fumarate + 2-Demethylmenaquinol 8 <-> Succinate + 2-Demethylmenaquinone 8  (cytosol)
   Genes: (peg.1204) or (peg.1204 and peg.1205)

327. succinate dehydrogenase (irreversible) (rxn09272), EC 1.3.99.1
   Succinate + Ubiquinone-8 <-> Fumarate + Ubiquinol-8  (cytosol)
   Genes: (peg.1204) or (peg.1204 and peg.1205)

328. NADH dehydrogenase (demethylmenaquinone-8 & 0 protons) (rxn08976), EC 1.6.5.2, 1.6.5.3
   NADH + H+ + 2-Demethylmenaquinone 8 -> NAD + 2-Demethylmenaquinol 8  (cytosol)
   Genes: (peg.1163) or (peg.1912)

329. S-adenosylmethione:2-demethylmenaquinone methyltransferase (rxn10094)
   S-Adenosyl-L-methionine + 2-Demethylmenaquinone 8 -> S-Adenosyl-homocysteine + H+ + Menaquinone 8  (cytosol)
   Genes: peg.69

330. Methyltransferase (rxn11944), EC 2.1.1.-
   S-Adenosyl-homocysteine + H+ + 5-Methyltetrahydropteroyltri-L-glutamate <-> S-Adenosyl-L-methionine + Tetrahydropteroyltri-L-glutamate  (cytosol)
   Genes: peg.730

331. Biotin synthase (rxn08180), EC 2.8.1.6
   S-Adenosyl-L-methionine + S + Dethiobiotin -> L-Methionine + H+ + BIOT + 5'-Deoxyadenosine  (cytosol)
   Genes: peg.1260

332. 2-octaprenyl-6-hydroxyphenol methylase (rxn03395), EC 2.1.1.64
   S-Adenosyl-L-methionine + 2-Octaprenyl-6-hydroxyphenol <-> S-Adenosyl-homocysteine + H+ + 2-Octaprenyl-6-methoxyphenol  (cytosol)
   Genes: INITIALGAPFILLING

333. 3-demethylubiquinone-9 3-o-methyltransferase (rxn11946), EC 2.1.1.64
   S-Adenosyl-L-methionine + 2-Octaprenyl-3-methyl-5-hydroxy-6-methoxy-1,4-benzoquinone <-> S-Adenosyl-homocysteine + Ubiquinone-8  (cytosol)
   Genes: GAPFILLING

334. NADH dehydrogenase (menaquinone-8 & 0 protons) (rxn08971), EC 1.6.5.3
   NADH + H+ + Menaquinone 8 -> NAD + Menaquinol 8  (cytosol)
   Genes: (peg.1163) or (peg.1912)

335. cytochrome oxidase bd (menaquinol-8: 2 protons) (rxn10806)
   0.5 O2 [cytosol] + 2 H+ [cytosol] + Menaquinol 8 [cytosol] -> H2O [cytosol] + 2 H+ [extracellular] + Menaquinone 8 [cytosol]
   Genes: (peg.1202) or (peg.1943) or (peg.1944)

336. Nitrate reductase (Menaquinol-8) (rxn10121)
   2 H+ [cytosol] + Nitrate [cytosol] + Menaquinol 8 [cytosol] <-> H2O [cytosol] + 2 H+ [extracellular] + Nitrite [cytosol] + Menaquinone 8 [cytosol]
   Genes: (peg.2311) or (peg.2314)

337. ammonium-hydroxide:NADP+ oxidoreductase (rxn00568), EC 1.7.1.4
   3 NADH + 5 H+ + Nitrite -> 2 H2O + 3 NAD + NH3  (cytosol)
   Genes: peg.2311 and peg.2312 and peg.2314

338. Nitrate reductase (Ubiquinol-8) (rxn10120), EC 1.7.99.4
   2 H+ [cytosol] + Nitrate [cytosol] + Ubiquinol-8 [cytosol] <-> H2O [cytosol] + 2 H+ [extracellular] + Nitrite [cytosol] + Ubiquinone-8 [cytosol]
   Genes: peg.2311

339. ammonium-hydroxide:NAD(P)+ oxidoreductase (rxn00569), EC 1.7.1.4
   3 NADPH + 5 H+ + Nitrite -> 2 H2O + 3 NADP + NH3  (cytosol)
   Genes: (peg.2312) or (peg.2314)

340. dihydroorotic acid (menaquinone-8) (rxn08336), EC 1.3.3.1
   S-Dihydroorotate + Menaquinone 8 -> Orotate + Menaquinol 8  (cytosol)
   Genes: peg.1289

341. Hydrogenase (menaquinone8: 2 protons) (rxn10119), EC 1.18.99.1
   2 H+ [cytosol] + H2 [cytosol] + Menaquinone 8 [cytosol] -> 2 H+ [extracellular] + Menaquinol 8 [cytosol]
   Genes: peg.1194 and peg.1195

342. Hydrogenase (Demethylmenaquinone-8: 2 protons) (rxn10117), EC 1.18.99.1
   2 H+ [cytosol] + H2 [cytosol] + 2-Demethylmenaquinone 8 [cytosol] -> 2 H+ [extracellular] + 2-Demethylmenaquinol 8 [cytosol]
   Genes: peg.1194 and peg.1195

343. Lead (Pb+2) ABC transporter (rxn10344)
   H2O [cytosol] + ATP [cytosol] + Pb [cytosol] -> ADP [cytosol] + Phosphate [cytosol] + H+ [cytosol] + Pb [extracellular]
   Genes: (peg.1069) or (peg.1408) or (peg.1891)

344. Dipeptide transport via ABC system (ala-asp) (rxn05533), EC 3.6.3.23, 3.A.1.5.-
   H2O [cytosol] + ATP [cytosol] + ala-L-asp-L [extracellular] -> ADP [cytosol] + Phosphate [cytosol] + H+ [cytosol] + ala-L-asp-L [cytosol]
   Genes: peg.863

345. carbamate hydro-lyase (rxn05063), EC 4.2.1.104
   H2O + Cyanate -> Carbamate  (cytosol)
   Genes: peg.786

346. carbamate hydro-lyase (rxn05064), EC 4.2.1.104
   2 H+ + Carbamate <-> CO2 + NH3  (cytosol)
   Genes: none (spontaneous)

347. ATP:nicotinamide-nucleotide adenylyltransferase (rxn00105), EC 2.7.7.18
   ATP + Nicotinamide ribonucleotide <-> NAD + PPi  (cytosol)
   Genes: peg.150

348. glutathione:NADP+ oxidoreductase (rxn00086), EC 1.8.1.7
   NADP + 2 GSH <-> NADPH + H+ + Oxidized glutathione  (cytosol)
   Genes: peg.2242

349. potassium transport out via proton antiport (rxn05596), EC 2.A.37.-.-
   H+ [extracellular] + K+ [cytosol] <-> H+ [cytosol] + K+ [extracellular]
   Genes: peg.2194

350. chromate transport out via proton antiport (rxn05526), EC 2.A.51.-.-
   H+ [extracellular] + chromate [cytosol] <-> H+ [cytosol] + chromate [extracellular]
   Genes: peg.307

351. Dipeptide transport via ABC system (cgly) (rxn05539), EC 3.6.3.23, 3.A.1.5.-
   H2O [cytosol] + ATP [cytosol] + Cys-Gly [extracellular] -> ADP [cytosol] + Phosphate [cytosol] + H+ [cytosol] + Cys-Gly [cytosol]
   Genes: peg.863

352. Gly-Phe ABC transporters (rxn12850), EC 3.A.1.5.-
   H2O [cytosol] + ATP [cytosol] + Gly-Phe [extracellular] -> ADP [cytosol] + Phosphate [cytosol] + Gly-Phe [cytosol]
   Genes: peg.863

353. biotin-carboxyl-carrier-protein:carbon-dioxide ligase (ADP-forming) (rxn06672), EC 6.3.4.14
   ATP + H2CO3 + Holo-[carboxylase] <-> ADP + Phosphate + H+ + Carboxybiotin-carboxyl-carrier protein  (cytosol)
   Genes: peg.690

354. P1,P4-Bis(5'-nucleosyl)-tetraphosphate nucleotidebisphosphohydrolase (rxn00095), EC 3.6.1.41
   H2O + AppppA -> 2 ADP  (cytosol)
   Genes: peg.353

355. hydrogen peroxide reductase (thioredoxin) (rxn09296), EC 1.11.1.-
   H2O2 + trdrd -> 2 H2O + trdox  (cytosol)
   Genes: (peg.1549) or (peg.2003) or (peg.2255) or (peg.2282) or (peg.617)

356. (S)-Dihydroorotate:oxygen oxidoreductase (rxn01360), EC 1.3.3.1
   O2 + S-Dihydroorotate -> H2O2 + Orotate  (cytosol)
   Genes: peg.1289

357. trans,trans-Farnesyl-diphosphate:isopentenyl-diphosphate (rxn01486), EC 2.5.1.29
   Isopentenyldiphosphate + Farnesyldiphosphate -> PPi + Geranylgeranyl diphosphate  (cytosol)
   Genes: peg.1552

358. GGTT (rxn05287), EC 2.5.1.81
   Isopentenyldiphosphate + Geranylgeranyl diphosphate -> PPi + pendp  (cytosol)
   Genes: peg.1552

359. PPTT (rxn03892), EC 2.5.1.33
   Isopentenyldiphosphate + pendp -> PPi + all-trans-Hexaprenyl diphosphate  (cytosol)
   Genes: peg.1552

360. trans-hexaprenyltranstransferase (rxn03891), EC 2.5.1.30
   Isopentenyldiphosphate + all-trans-Hexaprenyl diphosphate -> PPi + all-trans-Heptaprenyl diphosphate  (cytosol)
   Genes: peg.1552

361. rxn12008, EC 2.5.1.-
   Isopentenyldiphosphate + all-trans-Heptaprenyl diphosphate -> PPi + Farnesylfarnesylgeraniol  (cytosol)
   Genes: peg.1552

362. 1,4-dihydroxy-2-naphthoate octaprenyltransferase (rxn08333), EC 2.5.1.74
   H+ + 1-4-Dihydroxy-2-naphthoate + Farnesylfarnesylgeraniol -> CO2 + PPi + 2-Demethylmenaquinol 8  (cytosol)
   Genes: peg.867

363. Dipeptide transport via ABC system (ala-thr) (rxn05545), EC 3.A.1.5.-
   H2O [cytosol] + ATP [cytosol] + ala-L-Thr-L [extracellular] -> ADP [cytosol] + Phosphate [cytosol] + H+ [cytosol] + ala-L-Thr-L [cytosol]
   Genes: peg.863

364. acyl-CoA dehydrogenase (decanoyl-CoA) (rxn10012), EC 1.3.99.3
   NADH + H+ + (2E)-Decenoyl-CoA -> NAD + Decanoyl-CoA  (cytosol)
   Genes: peg.784

365. adenylate kinase (Inorganic triphosphate) (rxn10052), EC 2.7.4.3
   AMP + H+ + Triphosphate <-> ADP + PPi  (cytosol)
   Genes: peg.3

366. Carbonic acid hydro-lyase (rxn00102), EC 4.2.1.1
   H+ + H2CO3 <-> H2O + CO2  (cytosol)
   Genes: peg.87

367. Dipeptide transport via ABC system (ala-glu) (rxn05541), EC 3.A.1.5.-
   H2O [cytosol] + ATP [cytosol] + ala-L-glu-L [extracellular] -> ADP [cytosol] + Phosphate [cytosol] + H+ [cytosol] + ala-L-glu-L [cytosol]
   Genes: peg.863

368. Dipeptide transport via ABC system (gly-gln) (rxn05547), EC 3.6.3.23, 3.A.1.5.-
   H2O [cytosol] + ATP [cytosol] + Gly-Gln [extracellular] -> ADP [cytosol] + Phosphate [cytosol] + H+ [cytosol] + Gly-Gln [cytosol]
   Genes: peg.863

369. Dipeptide transport via ABC system (gly-pro-L) (rxn05538), EC 3.A.1.5.-
   H2O [cytosol] + ATP [cytosol] + gly-pro-L [extracellular] -> ADP [cytosol] + Phosphate [cytosol] + H+ [cytosol] + gly-pro-L [cytosol]
   Genes: peg.863

370. aminopeptidase (rxn12638)
   H2O + gly-pro-L -> Glycine + H+ + L-Proline  (cytosol)
   Genes: (peg.1655) or (peg.255) or (peg.844)

371. ITP:cytidine 5'-phosphotransferase (rxn00707), EC 2.7.1.48
   ITP + Cytidine <-> CMP + IDP  (cytosol)
   Genes: peg.544

372. acyl-CoA dehydrogenase (hexanoyl-CoA) (rxn10010), EC 1.3.99.3
   NADH + H+ + (2E)-Hexenoyl-CoA -> NAD + Hexanoyl-CoA  (cytosol)
   Genes: peg.784

373. hydrogenase (ubiquinone-8: 2 protons) (rxn10118), EC 1.18.99.1
   2 H+ [cytosol] + H2 [cytosol] + Ubiquinone-8 [cytosol] -> 2 H+ [extracellular] + Ubiquinol-8 [cytosol]
   Genes: peg.1194 and peg.1195

374. cadminum transport out via antiport (rxn05517)
   H+ [extracellular] + K+ [extracellular] + Cd2+ [cytosol] <-> H+ [cytosol] + K+ [cytosol] + Cd2+ [extracellular]
   Genes: (peg.1595) or (peg.1967)

375. Dipeptide transport via ABC system (gly-asn) (rxn05546), EC 3.A.1.5.-
   H2O [cytosol] + ATP [cytosol] + gly-asn-L [extracellular] -> ADP [cytosol] + Phosphate [cytosol] + H+ [cytosol] + gly-asn-L [cytosol]
   Genes: peg.863

376. Pyrophosphate phosphohydrolase (rxn00001), EC 3.6.1.1
   H2O + PPi -> 2 Phosphate + 2 H+  (cytosol)
   Genes: peg.1666

377. PIt6 (rxn05312), EC 2.A.20.-.-
   Phosphate [cytosol] + H+ [cytosol] -> Phosphate [extracellular] + H+ [extracellular]
   Genes: peg.959

378. cadmium transport out via ABC system (rxn05516), EC 3.6.3.3, 3.6.3.46, 3.A.3.-.-
   H2O [cytosol] + ATP [cytosol] + Cd2+ [cytosol] -> ADP [cytosol] + Phosphate [cytosol] + H+ [cytosol] + Cd2+ [extracellular]
   Genes: (peg.1069) or (peg.1408) or (peg.1891)

379. GTP 7,8-8,9-dihydrolase (rxn00299), EC 3.5.4.16
   H2O + GTP -> Formate + H+ + 7,8-Dihydroneopterin 3'-triphosphate  (cytosol)
   Genes: peg.613

380. Phosphoenolpyruvate:UDP-N-acetyl-D-glucosamine (rxn00461), EC 2.5.1.7
   UDP-N-acetylglucosamine + Phosphoenolpyruvate <-> Phosphate + H+ + UDP-N-acetylglucosamine enolpyruvate  (cytosol)
   Genes: peg.1938

381. UDP-N-acetylmuramate:NADP+ oxidoreductase (rxn02285), EC 1.1.1.158, 1.3.1.98
   NADPH + H+ + UDP-N-acetylglucosamine enolpyruvate -> NADP + UDP-MurNAc  (cytosol)
   Genes: peg.853

382. Dipeptide transport via ABC system (ala-gln) (rxn05540), EC 3.6.3.23, 3.A.1.5.-
   H2O [cytosol] + ATP [cytosol] + Ala-Gln [extracellular] -> ADP [cytosol] + Phosphate [cytosol] + H+ [cytosol] + Ala-Gln [cytosol]
   Genes: peg.863

383. D-AlanineD-Alanine ligase (ADP-forming) (rxn00851), EC 6.3.2.4
   ATP + 2 D-Alanine -> ADP + Phosphate + H+ + Ala-Ala  (cytosol)
   Genes: peg.914

384. UDP-N-acetylmuramoyl-L-alanyl-D-glutamyl-meso-2,6- (rxn03164), EC 6.3.2.15
   ATP + Ala-Ala + UDP-N-acetylmuramoyl-L-alanyl-D-gamma-glutamyl-meso-2-6-diaminopimelate -> ADP + Phosphate + H+ + UDP-N-acetylmuramoyl-L-alanyl-D-glutamyl-6-carboxy-L-lysyl-D-alanyl- D-alanine  (cytosol)
   Genes: INITIALGAPFILLING

385. dihydoorotic acid dehydrogenase (quinone8) (rxn08335), EC 1.3.3.1, 1.3.5.2
   S-Dihydroorotate + Ubiquinone-8 -> Orotate + Ubiquinol-8  (cytosol)
   Genes: peg.1289

386. ATP phosphohydrolase (protein-secreting) (rxn00062), EC 3.6.1.3
   H2O + ATP -> ADP + Phosphate + H+  (cytosol)
   Genes: none (spontaneous)

387. 2-Oxo-4-methyl-3-carboxypentanoate decarboxylation (rxn01208)
   H+ + 2-isopropyl-3-oxosuccinate -> CO2 + 4MOP  (cytosol)
   Genes: none (spontaneous)

388. 4-Methyl-2-oxopentanoate:NAD+ oxidoreductase (rxn01207), EC 1.2.1.25
   NAD + CoA + 4MOP <-> NADH + CO2 + Isovaleryl-CoA  (cytosol)
   Genes: AUTOCOMPLETION

389. rxn04132
   H2O + 5-Hydroxyisourate -> CO2 + (R)-Allantoin  (cytosol)
   Genes: none (spontaneous)

390. rxn04133
   H2O + 5-Hydroxyisourate -> CO2 + Allantoin  (cytosol)
   Genes: none (spontaneous)

391. H2Ot5 (rxn05319)
   H2O [cytosol] -> H2O [extracellular]
   Genes: none (spontaneous)

392. CO2 transport via diffusion (rxn05467)
   CO2 [extracellular] <-> CO2 [cytosol]
   Genes: none (spontaneous)

393. O2 transport via diffusion (rxn05468)
   O2 [extracellular] <-> O2 [cytosol]
   Genes: none (spontaneous)

394. L-glutamate 5-semialdehyde dehydratase (spontaneous) (rxn02374)
   L-Glutamate5-semialdehyde -> H2O + H+ + 1-Pyrroline-5-carboxylate  (cytosol)
   Genes: none (spontaneous)

395. rxn05116
   H+ + 2-Amino-3-oxo-4-phosphonooxybutyrate -> CO2 + 3-Amino-2-oxopropyl phosphate  (cytosol)
   Genes: none (spontaneous)

396. rxn03012, EC 3.5.99.-
   L-2-Amino-6-oxopimelate -> H2O + H+ + tetrahydrodipicolinate  (cytosol)
   Genes: none (spontaneous)

397. L-2-amino-3-oxobutanoate decarboxylation (spontaneous) (rxn02666)
   H+ + L-2-Amino-acetoacetate -> CO2 + Aminoacetone  (cytosol)
   Genes: none (spontaneous)

398. rxn04457
   H+ + 5-Hydroxy-2-oxo-4-ureido-2,5-dihydro-1H-imidazole-5-carboxylate -> CO2 + (R)-Allantoin  (cytosol)
   Genes: none (spontaneous)

399. rxn04456, EC 4.1.1.-
   H+ + 5-Hydroxy-2-oxo-4-ureido-2,5-dihydro-1H-imidazole-5-carboxylate -> CO2 + Allantoin  (cytosol)
   Genes: none (spontaneous)

400. 2-Aminoadipate 6-semialdehyde (rxn01664), EC 1.4.1.18
   2-Aminoadipate 6-semialdehyde -> H2O + H+ + delta1-Piperideine-6-L-carboxylate  (cytosol)
   Genes: none (spontaneous)

401. 6-Amino-2-oxohexanoate cyclation (rxn02916)
   2-Oxo-6-aminocaproate -> H2O + H+ + delta1-Piperideine-2-carboxylate  (cytosol)
   Genes: none (spontaneous)

402. Urea transport via facilitate diffusion (rxn05667)
   Urea [extracellular] <-> Urea [cytosol]
   Genes: none (spontaneous)

403. sulfate transport in via proton symport (rxn05651), EC 2.A.53.-.-
   Sulfate [extracellular] + H+ [extracellular] <-> Sulfate [cytosol] + H+ [cytosol]
   Genes: UNIVERSAL

404. chlorideion transport out via diffusion (rxn10473)
   Cl- [extracellular] <-> Cl- [cytosol]
   Genes: UNIVERSAL

405. magnesium transport via ABC system (rxn10571), EC 3.6.3.2, 7.2.2.m
   H2O [cytosol] + ATP [cytosol] + Mg_Mg [extracellular] -> ADP [cytosol] + Phosphate [cytosol] + H+ [cytosol] + Mg_Mg [cytosol]
   Genes: UNIVERSAL

406. Fe3+-ABC transport (rxn05195), EC 3.6.3.30, 7.2.2.e
   H2O [cytosol] + ATP [cytosol] + fe3 [extracellular] -> ADP [cytosol] + Phosphate [cytosol] + H+ [cytosol] + fe3 [cytosol]
   Genes: UNIVERSAL

407. UDP-2,3-bis(3-hydroxytetradecanoyl)glucosamine diphosphatase (rxn03130), EC 3.6.1.-
   H2O + UDP-2,3-bis(3-hydroxytetradecanoyl)glucosamine -> UMP + Lipid X  (cytosol)
   Genes: INITIALGAPFILLING

408. Octaprenyl-hydroxybenzoate decarboxylase (rxn03393), EC 4.1.1.-
   H+ + 3-Octaprenyl-4-hydroxybenzoate -> CO2 + 2-Octaprenylphenol  (cytosol)
   Genes: INITIALGAPFILLING

409. sedoheptulose 7-phosphate isomerase (rxn03917), EC 5.-.-.-
   Sedoheptulose7-phosphate <-> D-Glycero-D-manno-heptose7-phosphate  (cytosol)
   Genes: INITIALGAPFILLING

410. dTDP-6-deoxy-L-mannose:NADP+ 4-oxidoreductase (rxn02003), EC 1.1.1.133
   NADP + dTDP-rhamnose <-> NADPH + H+ + dTDP-4-oxo-L-rhamnose  (cytosol)
   Genes: INITIALGAPFILLING

411. Endotoxin Synthesis (myristoyl transferase) (rxn06848), EC 2.3.1.-
   Lauroyl-KDO2-lipid IV(A) + Myristoyl-ACP -> kdo2-lipid a + ACP  (cytosol)
   Genes: INITIALGAPFILLING

412. heptosyltransferase I (LPS core synthesis) (rxn08710), EC 2.4.1.-
   kdo2-lipid a + ADP-L-glycero-D-manno-heptose <-> ADP + heptosyl-kdo2-lipidA  (cytosol)
   Genes: peg.1873

413. heptosyltransferase II (LPS core synthesis) (rxn08711), EC 2.4.1.-
   ADP-L-glycero-D-manno-heptose + heptosyl-kdo2-lipidA <-> ADP + heptosyl-heptosyl-kdo2-lipidA  (cytosol)
   Genes: INITIALGAPFILLING

414. LPS heptose kinase I (LPS core synthesis) (rxn08708), EC 2.7.-.-
   ATP + heptosyl-heptosyl-kdo2-lipidA <-> ADP + phospho-heptosyl-heptosyl-kdo2-lipidA  (cytosol)
   Genes: INITIALGAPFILLING

415. heptosyltransferase III (LPS core synthesis) (rxn08712), EC 2.4.1.-
   ADP-L-glycero-D-manno-heptose + phospho-heptosyl-heptosyl-kdo2-lipidA <-> ADP + heptosyl-phospho-heptosyl-heptosyl-kdo2-lipidA  (cytosol)
   Genes: INITIALGAPFILLING

416. LPS heptose kinase II (LPS core synthesis) (rxn08709)
   ATP + heptosyl-phospho-heptosyl-heptosyl-kdo2-lipidA <-> ADP + phospho-heptosyl-phospho-heptosyl-heptosyl-kdo2-lipidA  (cytosol)
   Genes: INITIALGAPFILLING

417. 3-deoxy-D-manno-octulosonic acid transferase III (LPS core biosynthesis) (rxn08954)
   CMP-KDO + phospho-heptosyl-phospho-heptosyl-heptosyl-kdo2-lipidA <-> CMP + kdo-phospho-heptosyl-phospho-heptosyl-heptosyl-kdo2-lipidA  (cytosol)
   Genes: INITIALGAPFILLING

418. Adenosine 3',5'-bisphosphate 3'(2')-phosphohydrolase (rxn00137), EC 3.1.3.7
   H2O + Adenosine 3-5-bisphosphate -> Phosphate + AMP + H+  (cytosol)
   Genes: GAPFILLING

419. Acetyl-CoA:acetyl-CoA C-acetyltransferase (rxn00178), EC 2.3.1.9
   2 Acetyl-CoA <-> CoA + Acetoacetyl-CoA  (cytosol)
   Genes: GAPFILLING

420. meso-2,6-Diaminoheptanedioate carboxy-lyase (rxn00313), EC 4.1.1.20
   H+ + meso-2,6-Diaminopimelate -> CO2 + L-Lysine  (cytosol)
   Genes: GAPFILLING

421. D-Fructose-1,6-bisphosphate D-glyceraldehyde-3-phosphate-lyase (rxn00786), EC 4.1.2.13
   D-fructose-1,6-bisphosphate <-> Glycerone-phosphate + Glyceraldehyde3-phosphate  (cytosol)
   Genes: GAPFILLING

422. chorismate pyruvate-lyase (4-hydroxybenzoate-forming) (rxn00966), EC 4.1.3.40
   Chorismate -> Pyruvate + 4-Hydroxybenzoate  (cytosol)
   Genes: GAPFILLING

423. D-Arabinose-5-phosphate ketol-isomerase (rxn01117), EC 5.3.1.13
   D-Arabinose5-phosphate <-> D-Ribulose5-phosphate  (cytosol)
   Genes: GAPFILLING

424. L-Aspartate-4-semialdehyde:NADP+ oxidoreductase (phosphorylating) (rxn01643), EC 1.2.1.11
   NADPH + 4-Phospho-L-aspartate -> NADP + Phosphate + L-Aspartate4-semialdehyde  (cytosol)
   Genes: GAPFILLING

425. ATP:(R)-5-phosphomevalonate phosphotransferase (rxn02322), EC 2.7.4.2
   ATP + 5-phosphomevalonate <-> ADP + 5-diphosphomevalonate  (cytosol)
   Genes: GAPFILLING

426. 2-Dehydro-3-deoxy-D-octonate-8-phosphate (rxn02331), EC 4.1.2.16
   H2O + Phosphoenolpyruvate + D-Arabinose5-phosphate -> Phosphate + H+ + 3-Deoxy-D-manno-octulosonate8-phosphate  (cytosol)
   Genes: GAPFILLING

427. pyrimidine phosphatase (rxn05039), EC 3.1.3.-
   H2O + 5-Amino-6--5-phosphoribitylaminouracil -> Phosphate + H+ + 4--1-D-Ribitylamino-5-aminouracil  (cytosol)
   Genes: GAPFILLING

428. Heme-ABC transport (rxn05148)
   H2O [cytosol] + ATP [cytosol] + Heme [extracellular] -> ADP [cytosol] + Phosphate [cytosol] + Heme [cytosol] + H+ [cytosol]
   Genes: GAPFILLING

429. Cobalt-ABC transport (rxn05166)
   H2O [cytosol] + ATP [cytosol] + Co2+ [extracellular] -> ADP [cytosol] + Phosphate [cytosol] + H+ [cytosol] + Co2+ [cytosol]
   Genes: GAPFILLING

430. Spermidine-ABC transport (rxn05175), EC 3.6.3.31
   H2O [cytosol] + ATP [cytosol] + Spermidine [extracellular] -> ADP [cytosol] + Phosphate [cytosol] + H+ [cytosol] + Spermidine [cytosol]
   Genes: GAPFILLING

431. FOLt (rxn05255)
   H+ [extracellular] + Folate [extracellular] <-> H+ [cytosol] + Folate [cytosol]
   Genes: GAPFILLING

432. Trimetaphosphate transport in via proton symport (rxn05722)
   H+ [extracellular] + Thiamine phosphate [extracellular] <-> H+ [cytosol] + Thiamine phosphate [cytosol]
   Genes: GAPFILLING

433. calcium transport via ABC system (rxn10447), EC 3.6.3.-
   H2O [cytosol] + ATP [cytosol] + Ca2+ [extracellular] -> ADP [cytosol] + Phosphate [cytosol] + Ca2+ [cytosol] + H+ [cytosol]
   Genes: GAPFILLING

434. ATP:pantothenate 4'-phosphotransferase (rxn12510), EC 2.7.1.33
   ATP + PAN <-> ADP + 4-phosphopantothenate  (cytosol)
   Genes: GAPFILLING

435. Chorismate hydroxymutase (rxn01258), EC 5.4.4.2
   Chorismate <-> Isochorismate  (cytosol)
   Genes: AUTOCOMPLETION

436. isochorismate:2-oxoglutarate:cyclodienyltransferase(decarboxylating, (rxn04675), EC 2.5.1.64
   2-Oxoglutarate + H+ + Isochorismate -> CO2 + Pyruvate + SHCHC  (cytosol)
   Genes: AUTOCOMPLETION

437. O-succinylbenzoate-CoA synthase (rxn02832), EC 4.2.1.-
   SHCHC -> H2O + Succinylbenzoate  (cytosol)
   Genes: AUTOCOMPLETION

438. O-Succinylbenzoate:CoA ligase (AMP-forming) (rxn02831), EC 6.2.1.26
   ATP + CoA + H+ + Succinylbenzoate -> PPi + AMP + Succinylbenzoyl-CoA  (cytosol)
   Genes: AUTOCOMPLETION

439. O-Succinylbenzoyl-CoA 1,4-dihydroxy-2-naphthoate-lyase (rxn02898), EC 4.1.3.36
   Succinylbenzoyl-CoA -> CoA + 1-4-Dihydroxy-2-naphthoate  (cytosol)
   Genes: AUTOCOMPLETION

440. (S)-3-methyl-2-oxopentanoate:NAD+ 2-oxidoreductase (rxn02269), EC 1.2.1.25
   NAD + CoA + 3MOP <-> NADH + CO2 + 2-Methylbutyryl-CoA  (cytosol)
   Genes: AUTOCOMPLETION

441. Adenosyl cobinamide kinase (rxn03536), EC 2.7.1.156
   ATP + Adenosyl cobinamide <-> ADP + H+ + Adenosyl cobinamide phosphate  (cytosol)
   Genes: AUTOCOMPLETION

442. Adenosyl cobinamide phosphate guanyltransferase (rxn03537), EC 2.7.7.62
   GTP + H+ + Adenosyl cobinamide phosphate <-> PPi + Adenosylcobinamide-GDP  (cytosol)
   Genes: AUTOCOMPLETION

443. cpd00155 phosphorylase (rxn05740)
   Phosphate + H+ + Glycogen <-> Glucose-1-phosphate + glycogen(n-1)  (cytosol)
   Genes: peg.180

444. alpha-D-Glucose 1-phosphate 1,6-phosphomutase (rxn00704), EC 5.4.2.5
   Glucose-1-phosphate <-> D-glucose-6-phosphate  (cytosol)
   Genes: GAPFILLING

445. alpha-D-Glucose 6-phosphate ketol-isomerase (rxn01977), EC 5.1.3.15
   D-glucose-6-phosphate <-> beta-D-Glucose 6-phosphate  (cytosol)
   Genes: peg.891

446. dTTP:alpha-D-glucose-1-phosphate thymidylyltransferase (rxn01675), EC 2.7.7.33
   Glucose-1-phosphate + TTP <-> PPi + dTDPglucose  (cytosol)
   Genes: GAPFILLING

447. dTDPglucose 4,6-hydro-lyase (rxn01997), EC 4.2.1.46
   dTDPglucose -> H2O + dTDP-4-oxo-6-deoxy-D-glucose  (cytosol)
   Genes: INITIALGAPFILLING

448. glycogen synthase (ADPGlc) (rxn08615), EC 2.4.1.21
   ADPglucose + glycogen(n-1) <-> ADP + Glycogen  (cytosol)
   Genes: peg.179

449. ZN2t4 (rxn05315)
   Zn2+ [cytosol] + H+ [extracellular] + K+ [extracellular] <-> Zn2+ [extracellular] + H+ [cytosol] + K+ [cytosol]
   Genes: (peg.1595) or (peg.1967)

450. Zinc-ABC transport (rxn05150), EC 3.A.1.15.-, 7.2.2.s
   H2O [cytosol] + ATP [cytosol] + Zn2+ [extracellular] -> ADP [cytosol] + Phosphate [cytosol] + Zn2+ [cytosol] + H+ [cytosol]
   Genes: peg.922 and peg.923 and peg.924

451. Copper transport via ABC system (rxn10481)
   H2O [cytosol] + ATP [cytosol] + Cu2+ [extracellular] -> ADP [cytosol] + Phosphate [cytosol] + Cu2+ [cytosol] + H+ [cytosol]
   Genes: (peg.1069) or (peg.1279) or (peg.1408) or (peg.1891)

452. Copper export via ATPase (rxn05528), EC 3.6.3.-, 3.6.3.4, 3.A.3.-.-
   H2O [cytosol] + ATP [cytosol] + Cu2+ [cytosol] -> ADP [cytosol] + Phosphate [cytosol] + Cu2+ [extracellular] + H+ [cytosol]
   Genes: (peg.1069) or (peg.1279) or (peg.1408) or (peg.1891)